1950400.0 (lanl/friendlyNets): Glycine, serine and threonine metabolism
Organism: Bacteroidales bacterium UBA1232
19 reactions and 29 genes.
The model file names no subsystems; reactions are grouped by the subsystem or pathway that their identifiers have in BiGG, VMH, KEGG or MetaCyc, so a group may be only a fragment of its pathway.

reaction | equation | compartment | EC | gene rule | PMID
ATP:L-aspartate 4-phosphotransferase | ATP + L-Aspartate <-> 4-Phospho-L-aspartate + ADP | cytosol | 2.7.2.4 | MDA3821410.1 or MDA3822485.1 | -
L-Aspartate-4-semialdehyde:NADP+ oxidoreductase (phosphorylating) | NADPH + H+ + 4-Phospho-L-aspartate -> NADP + Phosphate + L-Aspartate4-semialdehyde | cytosol | 1.2.1.11 | MDA3821473.1 or MDA3822846.1 | -
O-phospho-L-serine phosphohydrolase | phosphoserine + H2O -> Phosphate + L-Serine | cytosol | 3.1.3.3 | MDA3823340.1 | -
L-serine ammonia-lyase | L-Serine -> NH3 + Pyruvate | cytosol | 4.2.1.13, 4.3.1.17, 4.3.1.19 | MDA3823943.1 and MDA3823943.1 | -
5,10-Methylenetetrahydrofolate:glycine hydroxymethyltransferase | H2O + Glycine + 5-10-Methylenetetrahydrofolate <-> Tetrahydrofolate + L-Serine | cytosol | 2.1.2.1 | MDA3821436.1 or MDA3824309.1 or MDA3821913.1 | -
L-serine hydro-lyase [adding 1-C-(indol-3-yl)glycerol 3-phosphate; L-tryptophan and glyceraldehyde-3-phosphate-forming] | L-Serine + Indoleglycerol phosphate -> H2O + L-Tryptophan + Glyceraldehyde3-phosphate | cytosol | 4.2.1.20 | MDA3823157.1 and MDA3823156.1 | -
S-aminomethyldihydrolipoylprotein:(6S)-tetrahydrofolate aminomethyltransferase (ammonia-forming) | Tetrahydrofolate + S-Aminomethyldihydrolipoylprotein -> NH3 + 5-10-Methylenetetrahydrofolate + Dihydrolipolprotein | cytosol | 2.1.2.10 | MDA3822613.1 | -
dihydrolipoylprotein:NAD+ oxidoreductase | Dihydrolipolprotein + NAD <-> Lipoylprotein + NADH + H+ | cytosol | 1.8.1.4 | MDA3822126.1 | -
glycine:lipoylprotein oxidoreductase (decarboxylating and acceptor-aminomethylating) | Glycine + H+ + Lipoylprotein -> S-Aminomethyldihydrolipoylprotein + CO2 | cytosol | 1.4.4.2 | MDA3821599.1 or MDA3823447.1 or MDA3823714.1 | -
O-phospho-L-homoserine phosphate-lyase (adding water;L-threonine-forming) | O-Phospho-L-homoserine + H2O -> Phosphate + L-Threonine | cytosol | 4.2.3.1, 4.2.99.2 | MDA3823918.1 | -
L-Threonine:NAD+ oxidoreductase | NAD + L-Threonine <-> L-2-Amino-acetoacetate + NADH + H+ | cytosol | 1.1.1.103 | MDA3821747.1 | -
L-threonine acetaldehyde-lyase (glycine-forming) | L-Threonine <-> Glycine + Acetaldehyde | cytosol | 4.1.2.5 | MDA3821038.1 | -
L-Allothreonine acetaldehyde-lyase | L-Allothreonine <-> Glycine + Acetaldehyde | cytosol | 4.1.2.48, 4.1.2.49, 4.1.2.5 | MDA3821038.1 | -
Acetyl-CoA:glycine C-acetyltransferase | Acetyl-CoA + Glycine -> CoA + L-2-Amino-acetoacetate | cytosol | 2.3.1.29 | MDA3821746.1 | -
Succinyl-CoA:glycine C-succinyl-transferase(decarboxylating) | Glycine + H+ + Succinyl-CoA -> CoA + CO2 + 5-Aminolevulinate | cytosol | 2.3.1.37 | - | -
3-Phospho-D-glycerate:NAD+ 2-oxidoreductase | NAD + 3-Phosphoglycerate <-> 3-Phosphonooxypyruvate + NADH + H+ | cytosol | 1.1.1.95 | MDA3823120.1 or MDA3823592.1 | -
3-Phosphoserine:2-oxoglutarate aminotransferase | 2-Oxoglutarate + phosphoserine <-> L-Glutamate + 3-Phosphonooxypyruvate | cytosol | 2.6.1.52 | MDA3823593.1 | -
L-cystathionine cysteine-lyase (deaminating; 2-oxobutanoate-forming) | Cystathionine + H2O -> NH3 + L-Cysteine + 2-Oxobutyrate | cytosol | 4.4.1.1 | MDA3823041.1 | -
choline dehydrogenase | NAD + Choline <-> Betaine aldehyde + NADH + H+ | cytosol | 1.1.1.1 | MDA3822232.1 or MDA3821900.1 or MDA3821302.1 or MDA3823332.1 or MDA3824282.1 | -

Genes: MDA3823943.1, MDA3822126.1, MDA3821410.1, MDA3822485.1, MDA3821436.1, MDA3824309.1, MDA3821913.1, MDA3821473.1, MDA3822846.1, MDA3823340.1, MDA3823918.1, MDA3821599.1, MDA3823447.1, MDA3823714.1, MDA3823120.1, MDA3823592.1, MDA3822613.1, MDA3821747.1, MDA3823041.1, MDA3821038.1, MDA3822232.1, MDA3821900.1, MDA3821302.1, MDA3823332.1, MDA3824282.1, MDA3823157.1, MDA3823156.1, MDA3821746.1, MDA3823593.1